Transport, Inner Membrane in an organism or community that the file does not name
Subsystem of bin56.mdl (vicru93/Community-scale-metabolic-modelling-in-AD), a genome-scale metabolic model of an organism or community that the file does not name. It holds 17 reactions and 82 genes.
The model file names no subsystems; reactions are grouped by the subsystem or pathway that their identifiers have in BiGG, VMH, KEGG or MetaCyc, so a group may be only a fragment of its pathway.

- H2O [cytosol] + ATP [cytosol] + Galactose [extracellular space] => ADP [cytosol] + Phosphate [cytosol] + H+ [cytosol] + Galactose [cytosol]. D-galactose transport via ABC system, encoded by bin56.fa_assembly.RAST.CDS.1665 and bin56.fa_assembly.RAST.CDS.1665_mRNA. Rhea 30012; MetaNetX MNXR100023.
- H2O [cytosol] + ATP [cytosol] + Xylose [extracellular space] => ADP [cytosol] + Phosphate [cytosol] + H+ [cytosol] + Xylose [cytosol]. D-xylose transport via ABC system, encoded by bin56.fa_assembly.RAST.CDS.165_mRNA and bin56.fa_assembly.RAST.CDS.165. MetaNetX MNXR142132.
- H2O [cytosol] + ATP [cytosol] + Cys-Gly [extracellular space] => ADP [cytosol] + Phosphate [cytosol] + H+ [cytosol] + Cys-Gly [cytosol]. oligopeptide-transporting ATPase (EC 3.6.3.23), encoded by bin56.fa_assembly.RAST.CDS.1181_mRNA and bin56.fa_assembly.RAST.CDS.1181. MetaNetX MNXR96656.
- H2O [cytosol] + ATP [cytosol] + L-Methionine [extracellular space] => ADP [cytosol] + Phosphate [cytosol] + L-Methionine [cytosol] + H+ [cytosol]. nonpolar-amino-acid-transporting ATPase (EC 3.6.3.22), encoded by bin56.fa_assembly.RAST.CDS.1892 and bin56.fa_assembly.RAST.CDS.1892_mRNA and bin56.fa_assembly.RAST.CDS.1893 and bin56.fa_assembly.RAST.CDS.1893_mRNA and bin56.fa_assembly.RAST.CDS.1891. MetaNetX MNXR101489.
- H2O [cytosol] + ATP [cytosol] + Spermidine [extracellular space] => ADP [cytosol] + Phosphate [cytosol] + H+ [cytosol] + Spermidine [cytosol]. spermidine transport via ABC system (EC 3.6.3.31), encoded by bin56.fa_assembly.RAST.CDS.739_mRNA and bin56.fa_assembly.RAST.CDS.739 and bin56.fa_assembly.RAST.CDS.2105 and bin56.fa_assembly.RAST.CDS.2105_mRNA and bin56.fa_assembly.RAST.CDS.1720_mRNA and bin56.fa_assembly.RAST.CDS.1720 and bin56.fa_assembly.RAST.CDS.1718 and bin56.fa_assembly.RAST.CDS.2042 and bin56.fa_assembly.RAST.CDS.1718_mRNA and bin56.fa_assembly.RAST.CDS.1719_mRNA and bin56.fa_assembly.RAST.CDS.2042_mRNA and bin56.fa_assembly.RAST.CDS.1719. MetaNetX MNXR104494.
- H2O [cytosol] + ATP [cytosol] + D-Methionine [extracellular space] => ADP [cytosol] + Phosphate [cytosol] + H+ [cytosol] + D-Methionine [cytosol]. D-methionine transport via ABC system (EC 7.4.2.j), encoded by bin56.fa_assembly.RAST.CDS.1892 and bin56.fa_assembly.RAST.CDS.1893_mRNA and bin56.fa_assembly.RAST.CDS.1893 and bin56.fa_assembly.RAST.CDS.1892_mRNA. MetaNetX MNXR101472.
- H2O [cytosol] + ATP [cytosol] + Putrescine [extracellular space] => ADP [cytosol] + Phosphate [cytosol] + H+ [cytosol] + Putrescine [cytosol]. putrescine transport via ABC system (EC 3.6.3.31), encoded by bin56.fa_assembly.RAST.CDS.739_mRNA and bin56.fa_assembly.RAST.CDS.739 and bin56.fa_assembly.RAST.CDS.2105 and bin56.fa_assembly.RAST.CDS.2105_mRNA and bin56.fa_assembly.RAST.CDS.1720_mRNA and bin56.fa_assembly.RAST.CDS.1720 and bin56.fa_assembly.RAST.CDS.1718 and bin56.fa_assembly.RAST.CDS.2042 and bin56.fa_assembly.RAST.CDS.1718_mRNA and bin56.fa_assembly.RAST.CDS.1719_mRNA and bin56.fa_assembly.RAST.CDS.2042_mRNA and bin56.fa_assembly.RAST.CDS.1719. MetaNetX MNXR103338.
- H2O [cytosol] + ATP [cytosol] + L-Arabinose [extracellular space] => ADP [cytosol] + Phosphate [cytosol] + H+ [cytosol] + L-Arabinose [cytosol]. L-arabinose transport via ABC system, encoded by bin56.fa_assembly.RAST.CDS.167 and bin56.fa_assembly.RAST.CDS.168 and bin56.fa_assembly.RAST.CDS.166_mRNA and bin56.fa_assembly.RAST.CDS.167_mRNA and bin56.fa_assembly.RAST.CDS.168_mRNA and bin56.fa_assembly.RAST.CDS.166. MetaNetX MNXR126447.
- H2O [cytosol] + ATP [cytosol] + Amylotriose [extracellular space] => ADP [cytosol] + Phosphate [cytosol] + H+ [cytosol] + Amylotriose [cytosol]. ATP phosphohydrolase (disaccharide-importing) (EC 3.6.3.18), encoded by bin56.fa_assembly.RAST.CDS.1772_mRNA and bin56.fa_assembly.RAST.CDS.747_mRNA and bin56.fa_assembly.RAST.CDS.747 and bin56.fa_assembly.RAST.CDS.1772. MetaNetX MNXR138570, MNXR142139.
- H2O [cytosol] + ATP [cytosol] + Maltose [extracellular space] => ADP [cytosol] + Phosphate [cytosol] + H+ [cytosol] + Maltose [cytosol]. Maltose-ABC transport (EC 3.6.3.19, 3.6.3.18), encoded by (bin56.fa_assembly.RAST.CDS.1772_mRNA and bin56.fa_assembly.RAST.CDS.747_mRNA and bin56.fa_assembly.RAST.CDS.747 and bin56.fa_assembly.RAST.CDS.1772) or (bin56.fa_assembly.RAST.CDS.2272_mRNA and bin56.fa_assembly.RAST.CDS.1507 and bin56.fa_assembly.RAST.CDS.2270_mRNA and bin56.fa_assembly.RAST.CDS.1507_mRNA and bin56.fa_assembly.RAST.CDS.2272 and bin56.fa_assembly.RAST.CDS.2270) or (bin56.fa_assembly.RAST.CDS.2788 and bin56.fa_assembly.RAST.CDS.664 and bin56.fa_assembly.RAST.CDS.185 and bin56.fa_assembly.RAST.CDS.2333 and bin56.fa_assembly.RAST.CDS.2596_mRNA and bin56.fa_assembly.RAST.CDS.2891 and bin56.fa_assembly.RAST.CDS.665_mRNA and bin56.fa_assembly.RAST.CDS.2596 and bin56.fa_assembly.RAST.CDS.184_mRNA and bin56.fa_assembly.RAST.CDS.2788_mRNA and bin56.fa_assembly.RAST.CDS.2334 and bin56.fa_assembly.RAST.CDS.2333_mRNA and bin56.fa_assembly.RAST.CDS.180_mRNA and bin56.fa_assembly.RAST.CDS.1364 and bin56.fa_assembly.RAST.CDS.1363_mRNA and bin56.fa_assembly.RAST.CDS.2891_mRNA and bin56.fa_assembly.RAST.CDS.2334_mRNA and bin56.fa_assembly.RAST.CDS.1363 and bin56.fa_assembly.RAST.CDS.664_mRNA and bin56.fa_assembly.RAST.CDS.1364_mRNA and bin56.fa_assembly.RAST.CDS.184 and bin56.fa_assembly.RAST.CDS.185_mRNA and bin56.fa_assembly.RAST.CDS.665 and bin56.fa_assembly.RAST.CDS.180).
- D-Glucose [extracellular space] + Phosphoenolpyruvate [cytosol] => Pyruvate [cytosol] + D-glucose-6-phosphate [cytosol]. D-glucose transport via PEP:Pyr PTS, encoded by bin56.fa_assembly.RAST.CDS.468_mRNA and bin56.fa_assembly.RAST.CDS.468. MetaNetX MNXR100237.
- H2O [cytosol] + ATP [cytosol] + L-Valine [extracellular space] => ADP [cytosol] + Phosphate [cytosol] + H+ [cytosol] + L-Valine [cytosol]. nonpolar-amino-acid-transporting ATPase (EC 3.6.3.22), encoded by bin56.fa_assembly.RAST.CDS.2093 and bin56.fa_assembly.RAST.CDS.672_mRNA and bin56.fa_assembly.RAST.CDS.2312 and bin56.fa_assembly.RAST.CDS.410_mRNA and bin56.fa_assembly.RAST.CDS.409 and bin56.fa_assembly.RAST.CDS.671_mRNA and bin56.fa_assembly.RAST.CDS.672 and bin56.fa_assembly.RAST.CDS.1291_mRNA and bin56.fa_assembly.RAST.CDS.2313 and bin56.fa_assembly.RAST.CDS.410 and bin56.fa_assembly.RAST.CDS.1291 and bin56.fa_assembly.RAST.CDS.2093_mRNA and bin56.fa_assembly.RAST.CDS.409_mRNA and bin56.fa_assembly.RAST.CDS.2312_mRNA and bin56.fa_assembly.RAST.CDS.2313_mRNA and bin56.fa_assembly.RAST.CDS.671. MetaNetX MNXR105187.
- H2O [cytosol] + ATP [cytosol] + Ala-Ala [extracellular space] => ADP [cytosol] + Phosphate [cytosol] + H+ [cytosol] + Ala-Ala [cytosol]. D-alanyl-D-alanine (DalaDala) transport via ABC system (periplasm) (EC 3.6.3.23), encoded by bin56.fa_assembly.RAST.CDS.1181_mRNA and bin56.fa_assembly.RAST.CDS.1181. MetaNetX MNXR95677.
- Propionate [extracellular space] + Na+ [extracellular space] <=> Propionate [cytosol] + Na+ [cytosol]. Na+/Propionate symporter (periplasm), encoded by bin56.fa_assembly.RAST.CDS.49. MetaNetX MNXR135979.
- Acetate [extracellular space] + H+ [extracellular space] <=> Acetate [cytosol] + H+ [cytosol]. acetate reversible transport via proton symport (EC 2.A.1.13.-), no gene assigned. MetaNetX MNXR95429.
- H2 [cytosol] <=> H2 [extracellular space]. hydrogen transport via diffusion (extracellular to periplasm), no gene assigned. MetaNetX MNXR100495.
- H2S [cytosol] <=> H2S [extracellular space]. h2s transport (periplasm), no gene assigned. MetaNetX MNXR100494.

Genes: bin56.fa_assembly.RAST.CDS.1665, bin56.fa_assembly.RAST.CDS.1665_mRNA, bin56.fa_assembly.RAST.CDS.165_mRNA, bin56.fa_assembly.RAST.CDS.165, bin56.fa_assembly.RAST.CDS.1181_mRNA, bin56.fa_assembly.RAST.CDS.1181, bin56.fa_assembly.RAST.CDS.1892, bin56.fa_assembly.RAST.CDS.1892_mRNA, bin56.fa_assembly.RAST.CDS.1893, bin56.fa_assembly.RAST.CDS.1893_mRNA, bin56.fa_assembly.RAST.CDS.1891, bin56.fa_assembly.RAST.CDS.739_mRNA, bin56.fa_assembly.RAST.CDS.739, bin56.fa_assembly.RAST.CDS.2105, bin56.fa_assembly.RAST.CDS.2105_mRNA, bin56.fa_assembly.RAST.CDS.1720_mRNA, bin56.fa_assembly.RAST.CDS.1720, bin56.fa_assembly.RAST.CDS.1718, bin56.fa_assembly.RAST.CDS.2042, bin56.fa_assembly.RAST.CDS.1718_mRNA, bin56.fa_assembly.RAST.CDS.1719_mRNA, bin56.fa_assembly.RAST.CDS.2042_mRNA, bin56.fa_assembly.RAST.CDS.1719, bin56.fa_assembly.RAST.CDS.167, bin56.fa_assembly.RAST.CDS.168, bin56.fa_assembly.RAST.CDS.166_mRNA, bin56.fa_assembly.RAST.CDS.167_mRNA, bin56.fa_assembly.RAST.CDS.168_mRNA, bin56.fa_assembly.RAST.CDS.166, bin56.fa_assembly.RAST.CDS.1772_mRNA, bin56.fa_assembly.RAST.CDS.747_mRNA, bin56.fa_assembly.RAST.CDS.747, bin56.fa_assembly.RAST.CDS.1772, bin56.fa_assembly.RAST.CDS.2272_mRNA, bin56.fa_assembly.RAST.CDS.1507, bin56.fa_assembly.RAST.CDS.2270_mRNA, bin56.fa_assembly.RAST.CDS.1507_mRNA, bin56.fa_assembly.RAST.CDS.2272, bin56.fa_assembly.RAST.CDS.2270, bin56.fa_assembly.RAST.CDS.2788, bin56.fa_assembly.RAST.CDS.664, bin56.fa_assembly.RAST.CDS.185, bin56.fa_assembly.RAST.CDS.2333, bin56.fa_assembly.RAST.CDS.2596_mRNA, bin56.fa_assembly.RAST.CDS.2891, bin56.fa_assembly.RAST.CDS.665_mRNA, bin56.fa_assembly.RAST.CDS.2596, bin56.fa_assembly.RAST.CDS.184_mRNA, bin56.fa_assembly.RAST.CDS.2788_mRNA, bin56.fa_assembly.RAST.CDS.2334, bin56.fa_assembly.RAST.CDS.2333_mRNA, bin56.fa_assembly.RAST.CDS.180_mRNA, bin56.fa_assembly.RAST.CDS.1364, bin56.fa_assembly.RAST.CDS.1363_mRNA, bin56.fa_assembly.RAST.CDS.2891_mRNA, bin56.fa_assembly.RAST.CDS.2334_mRNA, bin56.fa_assembly.RAST.CDS.1363, bin56.fa_assembly.RAST.CDS.664_mRNA, bin56.fa_assembly.RAST.CDS.1364_mRNA, bin56.fa_assembly.RAST.CDS.184, bin56.fa_assembly.RAST.CDS.185_mRNA, bin56.fa_assembly.RAST.CDS.665, bin56.fa_assembly.RAST.CDS.180, bin56.fa_assembly.RAST.CDS.468_mRNA, bin56.fa_assembly.RAST.CDS.468, bin56.fa_assembly.RAST.CDS.2093, bin56.fa_assembly.RAST.CDS.672_mRNA, bin56.fa_assembly.RAST.CDS.2312, bin56.fa_assembly.RAST.CDS.410_mRNA, bin56.fa_assembly.RAST.CDS.409, bin56.fa_assembly.RAST.CDS.671_mRNA, bin56.fa_assembly.RAST.CDS.672, bin56.fa_assembly.RAST.CDS.1291_mRNA, bin56.fa_assembly.RAST.CDS.2313, bin56.fa_assembly.RAST.CDS.410, bin56.fa_assembly.RAST.CDS.1291, bin56.fa_assembly.RAST.CDS.2093_mRNA, bin56.fa_assembly.RAST.CDS.409_mRNA, bin56.fa_assembly.RAST.CDS.2312_mRNA, bin56.fa_assembly.RAST.CDS.2313_mRNA, bin56.fa_assembly.RAST.CDS.671, bin56.fa_assembly.RAST.CDS.49